Biotin metabolism in Escherichia coli 99 0815
Subsystem of AGORA2 Escherichia coli 99 0815, a genome-scale metabolic model of Escherichia coli 99 0815, version 2.01. It holds 19 reactions and 13 genes.

1. 8-amino-7-oxononanoate synthase (AOXSr), EC 2.3.1.47
   L-alanine + proton + Pimeloyl-CoA ⇌ 8-Amino-7-oxononanoate + Carbon dioxide + Coenzyme A  (cytosol)

2. adenosylmethionine-8-amino-7-oxononanoate transaminase (AMAOTr), EC 2.6.1.62
   8-Amino-7-oxononanoate + S-Adenosyl-L-methionine ⇌ S-Adenosyl-4-methylthio-2-oxobutanoate + 7,8-Diaminononanoate  (cytosol)
   Genes: 1005433.3.882.peg

3. dethiobiotin synthase (DBTS), EC 6.3.3.3
   ATP + Carbon dioxide + 7,8-Diaminononanoate → ADP + Dethiobiotin + 3 proton + hydrogenphosphate  (cytosol)
   Genes: 1005433.3.1888.peg or 1005433.3.886.peg

4. Biotin synthase (BTS4), EC 2.8.1.6
   S-Adenosyl-L-methionine + Dethiobiotin + Sulfur → Biotin + 5-Deoxyadenosine + proton + L-methionine  (cytosol)
   Genes: 1005433.3.883.peg

5. Biotin-amide amidohydrolase (BAAH)
   Biotin amide + Water ⇌ Biotin + Ammonium  (cytosol)
   Genes: BC13_RS02965 or WP_001301638.1

6. Biotin sulfoxide reductase (BSORx), EC 1.-.-.-
   d-biotin d-sulfoxide + proton + Nicotinamide adenine dinucleotide - reduced → Biotin + Water + Nicotinamide adenine dinucleotide  (cytosol)
   Genes: BC13_RS04870 or WP_000185340.1

7. Biotin sulfoxide reductase (BSORy), EC 1.-.-.-
   d-biotin d-sulfoxide + proton + Nicotinamide adenine dinucleotide phosphate - reduced → Biotin + Water + Nicotinamide adenine dinucleotide phosphate  (cytosol)
   Genes: WP_000185340.1 or BC13_RS04870

8. biotin-carboxyl-carrier-protein:carbon-dioxide ligase (ADP-forming) (BTNCLi)
   Holocarboxylase (biotin covalent bound to Lys residue of apoC) + ATP + Bicarbonate → ADP + Carboxybiotin-carboxyl-carrier protein + proton + hydrogenphosphate  (cytosol)
   Genes: (unknown gene and BC13_RS06250 and BC13_RS22640 and BC13_RS06245) or WP_000815575.1

9. Biotinidase (Biotin) (BTND1), EC 3.5.1.12
   Biocytin + Water → Biotin + L-lysine  (cytosol)
   Genes: WP_001301638.1 or BC13_RS02965

10. Malonyl-CoA methyltransferase BioC (MALCOAMT), EC 2.1.1.197
   S-Adenosyl-L-methionine + Malonyl-CoA → S-Adenosyl-L-homocysteine + Malonyl-CoA methyl ester  (cytosol)

11. Malonyl-CoA condensation catalyzed by FabH (MALCOACD)
   proton + Malonyl-[acyl-carrier protein] + Malonyl-CoA methyl ester → 3-ketoglutaryl-ACP methyl ester + Carbon dioxide + Coenzyme A  (cytosol)

12. 3-ketoacyl-ACP-reductase (FabG) (3OAACPR1)
   3-ketoglutaryl-ACP methyl ester + proton + Nicotinamide adenine dinucleotide phosphate - reduced → 3-hydroxyglutaryl-ACP methyl ester + Nicotinamide adenine dinucleotide phosphate  (cytosol)

13. 3-hydroxyacyl-ACP-dehydratase (FabZ) (3HACPR1)
   3-hydroxyglutaryl-ACP methyl ester → Enoylglutaryl-ACP methyl ester + Water  (cytosol)

14. Enoyl-ACP-reductase (FabI) (EACPR1)
   Enoylglutaryl-ACP methyl ester + proton + Nicotinamide adenine dinucleotide phosphate - reduced → Glutaryl-ACP methyl ester + Nicotinamide adenine dinucleotide phosphate  (cytosol)

15. Glutaryl-ACP condensation catalyzed by FabB or FabF (GACPCD)
   Glutaryl-ACP methyl ester + proton + Malonyl-[acyl-carrier protein] → 3-ketopimeloyl-ACP methyl ester + acyl carrier protein + Carbon dioxide  (cytosol)

16. 3-ketoacyl-ACP-reductase (FabG) (3OAACPR2)
   3-ketopimeloyl-ACP methyl ester + proton + Nicotinamide adenine dinucleotide phosphate - reduced → 3-hydroxypimeloyl-ACP methyl ester + Nicotinamide adenine dinucleotide phosphate  (cytosol)

17. 3-hydroxyacyl-ACP-dehydratase (FabZ) (3HACPR2)
   3-hydroxypimeloyl-ACP methyl ester → Enoylpimeloyl-ACP methyl ester + Water  (cytosol)

18. Enoyl-ACP-reductase (FabI) (EACPR2)
   Enoylpimeloyl-ACP methyl ester + proton + Nicotinamide adenine dinucleotide phosphate - reduced → Nicotinamide adenine dinucleotide phosphate + Pimeloyl-ACP methyl ester  (cytosol)

19. Cleavage of ester from pimeloyl-ACP methyl ester (BioH) (PMACPME), EC 3.1.1.85
   Water + Pimeloyl-ACP methyl ester → proton + methanol + Pimeloyl-ACP  (cytosol)
   Genes: 1005433.3.3945_4.peg